One subsystem of galanaerobicNO3 (SBRG/MetPath), a genome-scale metabolic model of Escherichia coli str. K-12 substr. MG1655: 270 reactions and 7 genes (part 1 of 2).

reaction | equation | compartment | EC | gene rule | PMID
(R)-Propane-1,2-diol transport via diffusion (extracellular to periplasm) | (R)-Propane-1,2-diol [extracellular space] ⇌ (R)-Propane-1,2-diol [periplasm] | several | - | phoE [b0241] or ompF [b0929] or ompN [b1377] or ompC [b2215] | -
(S)-Propane-1,2-diol transport via diffusion (extracellular to periplasm) | (S)-Propane-1,2-diol [extracellular space] ⇌ (S)-Propane-1,2-diol [periplasm] | several | - | phoE [b0241] or ompF [b0929] or ompN [b1377] or ompC [b2215] | -
23cAMP transport via diffusion (extracellular to periplasm) | 2',3'-Cyclic AMP [extracellular space] ⇌ 2',3'-Cyclic AMP [periplasm] | several | - | phoE [b0241] or ompF [b0929] or ompN [b1377] or ompC [b2215] | -
23cCMP transport via diffusion (extracellular to periplasm) | 2',3'-Cyclic CMP [extracellular space] ⇌ 2',3'-Cyclic CMP [periplasm] | several | - | phoE [b0241] or ompF [b0929] or ompN [b1377] or ompC [b2215] | -
23cGMP transport via diffusion (extracellular to periplasm) | 2',3'-Cyclic GMP [extracellular space] ⇌ 2',3'-Cyclic GMP [periplasm] | several | - | phoE [b0241] or ompF [b0929] or ompN [b1377] or ompC [b2215] | -
23cUMP transport via diffusion (extracellular to periplasm) | 2',3'-Cyclic UMP [extracellular space] ⇌ 2',3'-Cyclic UMP [periplasm] | several | - | phoE [b0241] or ompF [b0929] or ompN [b1377] or ompC [b2215] | -
2,3-diaminopropionate transport via diffusion | 2,3-diaminopropionate [extracellular space] ⇌ 2,3-diaminopropionate [periplasm] | several | - | phoE [b0241] or ompF [b0929] or ompN [b1377] or ompC [b2215] | -
Meso-2,6-Diaminoheptanedioate transport via diffusion (extracellular to periplasm) | Meso-2,6-Diaminoheptanedioate [extracellular space] ⇌ Meso-2,6-Diaminoheptanedioate [periplasm] | several | - | phoE [b0241] or ompF [b0929] or ompN [b1377] or ompC [b2215] | -
Dihydroxyphenylacetaldehyde transport via diffusion (extracellular to periplasm) | 3,4-Dihydroxyphenylacetaldehyde [extracellular space] ⇌ 3,4-Dihydroxyphenylacetaldehyde [periplasm] | several | - | phoE [b0241] or ompF [b0929] or ompN [b1377] or ompC [b2215] | -
3AMP transport via diffusion (extracellular to periplasm) | 3'-AMP [extracellular space] ⇌ 3'-AMP [periplasm] | several | - | phoE [b0241] or ompF [b0929] or ompN [b1377] or ompC [b2215] | -
3CMP transport via diffusion (extracellular to periplasm) | 3'-cmp [extracellular space] ⇌ 3'-cmp [periplasm] | several | - | phoE [b0241] or ompF [b0929] or ompN [b1377] or ompC [b2215] | -
3GMP transport via diffusion (extracellular to periplasm) | 3'-GMP [extracellular space] ⇌ 3'-GMP [periplasm] | several | - | ompF [b0929] or ompN [b1377] or ompC [b2215] or phoE [b0241] | -
3-hydroxypropionate transport via diffusion (extracellular to periplasm) | 3-Hydroxypropanoate [extracellular space] ⇌ 3-Hydroxypropanoate [periplasm] | several | - | ompN [b1377] or ompF [b0929] or ompC [b2215] or phoE [b0241] | -
LalaDgluMdap (tripeptide) transport via diffusion (extracellular to periplasm) | L-alanine-D-glutamate-meso-2,6-diaminoheptanedioate [extracellular space] ⇌ L-alanine-D-glutamate-meso-2,6-diaminoheptanedioate [periplasm] | several | - | phoE [b0241] or ompF [b0929] or ompN [b1377] or ompC [b2215] | -
3UMP transport via diffusion (extracellular to periplasm) | 3'-UMP [extracellular space] ⇌ 3'-UMP [periplasm] | several | - | phoE [b0241] or ompF [b0929] or ompN [b1377] or ompC [b2215] | -
4-hydroxyphenylacetaldehyde transport via diffusion (extracellular to periplasm) | 4-Hydroxyphenylacetaldehyde [extracellular space] ⇌ 4-Hydroxyphenylacetaldehyde [periplasm] | several | - | phoE [b0241] or ompF [b0929] or ompN [b1377] or ompC [b2215] | -
LalaDgluMdapDala (pentapeptide) transport via diffusion (extracellular to periplasm) | L-alanine-D-glutamate-meso-2,6-diaminoheptanedioate-D-alanine [extracellular space] ⇌ L-alanine-D-glutamate-meso-2,6-diaminoheptanedioate-D-alanine [periplasm] | several | - | phoE [b0241] or ompF [b0929] or ompN [b1377] or ompC [b2215] | -
5-Dehydro-D-gluconate transport via diffusion (extracellular to periplasm) | 5-Dehydro-D-gluconate [extracellular space] ⇌ 5-Dehydro-D-gluconate [periplasm] | several | - | phoE [b0241] or ompF [b0929] or ompC [b2215] or ompN [b1377] | -
5-Methylthio-D-ribose transport via proton diffusion (extracellular to periplasm) | 5-Methylthio-D-ribose [extracellular space] ⇌ 5-Methylthio-D-ribose [periplasm] | several | - | ompN [b1377] or ompF [b0929] or ompC [b2215] or phoE [b0241] | -
4-aminobutyrate transport via diffusion (extracellular to periplasm) | 4-Aminobutanoate [extracellular space] ⇌ 4-Aminobutanoate [periplasm] | several | - | phoE [b0241] or ompF [b0929] or ompN [b1377] or ompC [b2215] | -
Acetoacetate transport via diffusion (extracellular to periplasm) | Acetoacetate [extracellular space] ⇌ Acetoacetate [periplasm] | several | - | phoE [b0241] or ompF [b0929] or ompN [b1377] or ompC [b2215] | -
Acetaldehyde transport via diffusion (extracellular to periplasm) | Acetaldehyde [extracellular space] ⇌ Acetaldehyde [periplasm] | several | - | phoE [b0241] or ompF [b0929] or ompN [b1377] or ompC [b2215] | -
N-acetyl-D-galactosamine 1-phosphate transport via diffusion (extracellular to periplasm) | N-Acetyl-D-galactosamine 1-phosphate [extracellular space] ⇌ N-Acetyl-D-galactosamine 1-phosphate [periplasm] | several | - | phoE [b0241] or ompF [b0929] or ompN [b1377] or ompC [b2215] | -
N-acetyl-D-galactosamine transport via diffusion (extracellular to periplasm) | N-Acetyl-D-galactosamine [extracellular space] ⇌ N-Acetyl-D-galactosamine [periplasm] | several | - | phoE [b0241] or ompF [b0929] or ompN [b1377] or ompC [b2215] | -
N-acetyl-D-glucosamine 1-phosphate transport via diffusion (extracellular to periplasm) | N-Acetyl-D-glucosamine 1-phosphate [extracellular space] ⇌ N-Acetyl-D-glucosamine 1-phosphate [periplasm] | several | - | phoE [b0241] or ompF [b0929] or ompN [b1377] or ompC [b2215] | -
N-Acetyl-D-glucosamine transport via diffusion (extracellular to periplasm) | N-Acetyl-D-glucosamine [extracellular space] ⇌ N-Acetyl-D-glucosamine [periplasm] | several | - | phoE [b0241] or ompF [b0929] or ompN [b1377] or ompC [b2215] | -
N-acetyl-D-mannosamine transport via diffusion (extracellular to periplasm) | N-Acetyl-D-mannosamine [extracellular space] ⇌ N-Acetyl-D-mannosamine [periplasm] | several | - | phoE [b0241] or ompF [b0929] or ompN [b1377] or ompC [b2215] | -
N-acetylmuramate transport via diffusion (extracellular to periplasm) | N-Acetylmuramate [extracellular space] → N-Acetylmuramate [periplasm] | several | - | phoE [b0241] or ompF [b0929] or ompN [b1377] or ompC [b2215] | -
O-Acetyl-L-serine transport via diffusion (extracellular to periplasm) | O-Acetyl-L-serine [extracellular space] ⇌ O-Acetyl-L-serine [periplasm] | several | - | ompN [b1377] or ompC [b2215] or phoE [b0241] or ompF [b0929] | -
Acetate transport via diffusion (extracellular to periplasm) | Acetate [extracellular space] ⇌ Acetate [periplasm] | several | - | phoE [b0241] or ompF [b0929] or ompN [b1377] or ompC [b2215] | -
Adenine transport via diffusion (extracellular to periplasm) | Adenine [extracellular space] ⇌ Adenine [periplasm] | several | - | phoE [b0241] or ompF [b0929] or ompN [b1377] or ompC [b2215] | -
Agmatine transport via diffusion (extracellular to periplasm) | Agmatine [extracellular space] ⇌ Agmatine [periplasm] | several | - | phoE [b0241] or ompF [b0929] or ompN [b1377] or ompC [b2215] | -
Alpha-ketoglutarate transport via diffusion (extracellular to periplasm) | 2-Oxoglutarate [extracellular space] ⇌ 2-Oxoglutarate [periplasm] | several | - | phoE [b0241] or ompF [b0929] or ompN [b1377] or ompC [b2215] | -
D-alanyl-D-alanine (DalaDala) transport via diffusion (extracellular to periplasm) | D-Alanyl-D-alanine [extracellular space] ⇌ D-Alanyl-D-alanine [periplasm] | several | - | phoE [b0241] or ompF [b0929] or ompN [b1377] or ompC [b2215] | -
L-alanine transport via diffusion (extracellular to periplasm) | L-Alanine [extracellular space] ⇌ L-Alanine [periplasm] | several | - | phoE [b0241] or ompF [b0929] or ompN [b1377] or ompC [b2215] | -
Allantoin transport via diffusion (extracellular to periplasm) | Allantoin [extracellular space] ⇌ Allantoin [periplasm] | several | - | phoE [b0241] or ompF [b0929] or ompN [b1377] or ompC [b2215] | -
Allose transport via diffusion (extracellular to periplasm) | D-Allose [extracellular space] ⇌ D-Allose [periplasm] | several | - | phoE [b0241] or ompF [b0929] or ompN [b1377] or ompC [b2215] | -
AMP transport via diffusion (extracellular to periplasm) | AMP [extracellular space] ⇌ AMP [periplasm] | several | - | ompC [b2215] or ompF [b0929] or ompN [b1377] or phoE [b0241] | -
GlcNAc-anhMurNAc transport via diffusion (extracellular to periplasm) | N-Acetyl-D-glucosamine(anhydrous)N-Acetylmuramic acid [extracellular space] ⇌ N-Acetyl-D-glucosamine(anhydrous)N-Acetylmuramic acid [periplasm] | several | - | phoE [b0241] or ompF [b0929] or ompN [b1377] or ompC [b2215] | -
Arbutin transport via diffusion (extracellular to periplasm) | Arbutin [extracellular space] → Arbutin [periplasm] | several | - | ompC [b2215] or ompN [b1377] or phoE [b0241] or ompF [b0929] | -
L-arabinose transport via diffusion (extracellular to periplasm) | L-Arabinose [extracellular space] ⇌ L-Arabinose [periplasm] | several | - | phoE [b0241] or ompF [b0929] or ompN [b1377] or ompC [b2215] | -
L-arginine transport via diffusion (extracellular to periplasm) | L-Arginine [extracellular space] ⇌ L-Arginine [periplasm] | several | - | phoE [b0241] or ompF [b0929] or ompN [b1377] or ompC [b2215] | -
L-ascorbate transport via diffusion (extracellular to periplasm) | L-Ascorbate [extracellular space] ⇌ L-Ascorbate [periplasm] | several | - | phoE [b0241] or ompF [b0929] or ompN [b1377] or ompC [b2215] | -
L-asparagine transport via diffusion (extracellular to periplasm) | L-Asparagine [extracellular space] ⇌ L-Asparagine [periplasm] | several | - | phoE [b0241] or ompF [b0929] or ompN [b1377] or ompC [b2215] | -
Arsenite transport via diffusion (extracellular to periplasm) | Arsenite [extracellular space] ⇌ Arsenite [periplasm] | several | - | phoE [b0241] or ompF [b0929] or ompN [b1377] or ompC [b2215] | -
L-aspartate transport via diffusion (extracellular to periplasm) | L-Aspartate [extracellular space] ⇌ L-Aspartate [periplasm] | several | - | phoE [b0241] or ompF [b0929] or ompN [b1377] or ompC [b2215] | -
Beta-alanine transport via diffusion (extracellular to periplasm) | Beta-Alanine [extracellular space] ⇌ Beta-Alanine [periplasm] | several | - | phoE [b0241] or ompF [b0929] or ompN [b1377] or ompC [b2215] | -
Biotin transport via diffusion (extracellular to periplasm) | Biotin [extracellular space] ⇌ Biotin [periplasm] | several | - | ompC [b2215] or ompN [b1377] or phoE [b0241] or ompF [b0929] | -
Butanesulfonate transport via diffusion (extracellular to periplasm) | Butanesulfonate [extracellular space] ⇌ Butanesulfonate [periplasm] | several | - | phoE [b0241] or ompF [b0929] or ompN [b1377] or ompC [b2215] | -
Butyrate transport via diffusion (extracellular to periplasm) | Butyrate (n-C4:0) [extracellular space] ⇌ Butyrate (n-C4:0) [periplasm] | several | - | phoE [b0241] or ompF [b0929] or ompN [b1377] or ompC [b2215] | -
Calcium (Ca+2) transport via diffusion (extracellular to periplasm) | Calcium [extracellular space] ⇌ Calcium [periplasm] | several | 3.6.3.8 | phoE [b0241] or ompF [b0929] or ompN [b1377] or ompC [b2215] | -
Cadmium (Cd+2) transport via diffusion (extracellular to periplasm) | Cadmium [extracellular space] ⇌ Cadmium [periplasm] | several | - | phoE [b0241] or ompF [b0929] or ompN [b1377] or ompC [b2215] | -
L-Cysteinylglycine transport via diffusion (extracellular to periplasm) | Cys-Gly [extracellular space] ⇌ Cys-Gly [periplasm] | several | - | phoE [b0241] or ompF [b0929] or ompN [b1377] or ompC [b2215] | -
Choline transport via diffusion (extracellular to periplasm) | Choline [extracellular space] ⇌ Choline [periplasm] | several | - | phoE [b0241] or ompF [b0929] or ompN [b1377] or ompC [b2215] | -
Chitobiose transport via diffusion (extracellular to periplasm) | N,N'-diacetylchitobiose [extracellular space] ⇌ N,N'-diacetylchitobiose [periplasm] | several | - | ompC [b2215] or ompF [b0929] or ompN [b1377] or phoE [b0241] | -
Citrate transport via diffusion (extracellular to periplasm) | Citrate [extracellular space] ⇌ Citrate [periplasm] | several | - | phoE [b0241] or ompF [b0929] or ompN [b1377] or ompC [b2215] | -
Chloride (Cl-1) transport via diffusion (extracellular to periplasm) | Chloride [extracellular space] ⇌ Chloride [periplasm] | several | - | phoE [b0241] or ompF [b0929] or ompN [b1377] or ompC [b2215] | -
CMP transport via diffusion (extracellular to periplasm) | CMP [extracellular space] ⇌ CMP [periplasm] | several | - | phoE [b0241] or ompF [b0929] or ompN [b1377] or ompC [b2215] | -
Chloramphenicol transport via diffusion (extracellular to periplasm) | Chloramphenicol [extracellular space] ⇌ Chloramphenicol [periplasm] | several | - | ompN [b1377] or ompC [b2215] or ompF [b0929] or phoE [b0241] | -
CO2 transport via diffusion (extracellular to periplasm) | CO2 [extracellular space] ⇌ CO2 [periplasm] | several | - | phoE [b0241] or ompF [b0929] or ompN [b1377] or ompC [b2215] | -
Cobalt (Co+2) transport via diffusion (extracellular to periplasm) | Co2+ [extracellular space] ⇌ Co2+ [periplasm] | several | - | phoE [b0241] or ompF [b0929] or ompN [b1377] or ompC [b2215] | -
D-carnitine transport via diffusion (extracellular to periplasm) | D-Carnitine [extracellular space] ⇌ D-Carnitine [periplasm] | several | - | ompN [b1377] or ompC [b2215] or ompF [b0929] or phoE [b0241] | -
L-carnitine transport via diffusion (extracellular to periplasm) | L-Carnitine [extracellular space] ⇌ L-Carnitine [periplasm] | several | - | phoE [b0241] or ompF [b0929] or ompN [b1377] or ompC [b2215] | -
Cytosine transport via diffusion (extracellular to periplasm) | Cytosine [extracellular space] ⇌ Cytosine [periplasm] | several | - | phoE [b0241] or ompF [b0929] or ompN [b1377] or ompC [b2215] | -
Copper (Cu+2) transport via diffusion (extracellular to periplasm) | Cu2+ [extracellular space] ⇌ Cu2+ [periplasm] | several | - | ompC [b2215] or phoE [b0241] or ompF [b0929] or ompN [b1377] | -
Copper (Cu+1) transport via diffusion (extracellular to periplasm) | Cu+ [extracellular space] ⇌ Cu+ [periplasm] | several | - | phoE [b0241] or ompF [b0929] or ompN [b1377] or ompC [b2215] | -
Cyanide transport via diffusion (extracellular to periplasm) | Hydrogen cyanide [extracellular space] ⇌ Hydrogen cyanide [periplasm] | several | - | phoE [b0241] or ompF [b0929] or ompN [b1377] or ompC [b2215] | -
Cyanate transport via diffusion (extracellular to periplasm) | Cyanate [extracellular space] ⇌ Cyanate [periplasm] | several | - | phoE [b0241] or ompF [b0929] or ompN [b1377] or ompC [b2215] | -
D-cysteine transport via diffusion (extracellular to periplasm) | D-Cysteine [extracellular space] ⇌ D-Cysteine [periplasm] | several | - | phoE [b0241] or ompF [b0929] or ompN [b1377] or ompC [b2215] | -
L-cysteine transport via diffusion (extracellular to periplasm) | L-Cysteine [extracellular space] ⇌ L-Cysteine [periplasm] | several | - | phoE [b0241] or ompF [b0929] or ompN [b1377] or ompC [b2215] | -
Cytidine transport via diffusion (extracellular to periplasm) | Cytidine [extracellular space] ⇌ Cytidine [periplasm] | several | - | phoE [b0241] or ompF [b0929] or ompN [b1377] or ompC [b2215] | -
D-lactate transport via diffusion (extracellular to periplasm) | D-Lactate [extracellular space] ⇌ D-Lactate [periplasm] | several | - | phoE [b0241] or ompF [b0929] or ompN [b1377] or ompC [b2215] | -
D-Alanine transport via diffusion (extracellular to periplasm) | D-Alanine [extracellular space] ⇌ D-Alanine [periplasm] | several | - | phoE [b0241] or ompF [b0929] or ompN [b1377] or ompC [b2215] | -
DAMP transport via diffusion (extracellular to periplasm) | DAMP [extracellular space] ⇌ DAMP [periplasm] | several | - | phoE [b0241] or ompF [b0929] or ompN [b1377] or ompC [b2215] | -
1,5-Diaminopentane transport via diffusion (extracellular to periplasm) | 1,5-Diaminopentane [extracellular space] ⇌ 1,5-Diaminopentane [periplasm] | several | - | phoE [b0241] or ompF [b0929] or ompN [b1377] or ompC [b2215] | -
Decanoate transport via diffusion (extracellular to periplasm) | Decanoate (n-C10:0) [extracellular space] ⇌ Decanoate (n-C10:0) [periplasm] | several | - | phoE [b0241] or ompF [b0929] or ompN [b1377] or ompC [b2215] | -
DCMP transport via diffusion (extracellular to periplasm) | DCMP [extracellular space] ⇌ DCMP [periplasm] | several | - | phoE [b0241] or ompF [b0929] or ompN [b1377] or ompC [b2215] | -
2-dehydro-3-deoxy-D-gluconate transport via diffusion (extracellular to periplasm) | 2-Dehydro-3-deoxy-D-gluconate [extracellular space] ⇌ 2-Dehydro-3-deoxy-D-gluconate [periplasm] | several | - | ompF [b0929] or ompN [b1377] or ompC [b2215] or phoE [b0241] | -
DGMP transport via diffusion (extracellular to periplasm) | DGMP [extracellular space] ⇌ DGMP [periplasm] | several | - | phoE [b0241] or ompF [b0929] or ompN [b1377] or ompC [b2215] | -
Deoxyguanosine transport via diffusion (extracellular to periplasm) | Deoxyguanosine [extracellular space] ⇌ Deoxyguanosine [periplasm] | several | - | phoE [b0241] or ompF [b0929] or ompN [b1377] or ompC [b2215] | -
Dihydroxyacetone transport via diffusion (extracellular to periplasm) | Dihydroxyacetone [extracellular space] ⇌ Dihydroxyacetone [periplasm] | several | - | phoE [b0241] or ompF [b0929] or ompN [b1377] or ompC [b2215] | -
DIMP transport via diffusion (extracellular to periplasm) | DIMP [extracellular space] ⇌ DIMP [periplasm] | several | - | phoE [b0241] or ompF [b0929] or ompN [b1377] or ompC [b2215] | -
Deoxyinosine transport via diffusion (extracellular to periplasm) | Deoxyinosine [extracellular space] ⇌ Deoxyinosine [periplasm] | several | - | phoE [b0241] or ompF [b0929] or ompN [b1377] or ompC [b2215] | -
Dimethyl sulfoxide transport via diffusion (extracellular to periplasm) | Dimethyl sulfoxide [extracellular space] ⇌ Dimethyl sulfoxide [periplasm] | several | - | phoE [b0241] or ompF [b0929] or ompN [b1377] or ompC [b2215] | -
Dimethyl sulfide transport via diffusion (extracellular to periplasm) | Dimethyl sulfide [extracellular space] ⇌ Dimethyl sulfide [periplasm] | several | - | phoE [b0241] or ompF [b0929] or ompN [b1377] or ompC [b2215] | -
Dopamine transport via diffusion (extracellular to periplasm) | Dopamine [extracellular space] ⇌ Dopamine [periplasm] | several | - | phoE [b0241] or ompF [b0929] or ompN [b1377] or ompC [b2215] | -
Doxorubicin transport via diffusion (extracellular to periplasm) | Doxorubicin [extracellular space] ⇌ Doxorubicin [periplasm] | several | - | ompN [b1377] or ompC [b2215] or ompF [b0929] or phoE [b0241] | -
D-serine transport via diffusion (extracellular to periplasm) | D-Serine [extracellular space] ⇌ D-Serine [periplasm] | several | - | phoE [b0241] or ompF [b0929] or ompN [b1377] or ompC [b2215] | -
DTMP transport via diffusion (extracellular to periplasm) | DTMP [extracellular space] ⇌ DTMP [periplasm] | several | - | phoE [b0241] or ompF [b0929] or ompN [b1377] or ompC [b2215] | -
DUMP transport via diffusion (extracellular to periplasm) | DUMP [extracellular space] ⇌ DUMP [periplasm] | several | - | phoE [b0241] or ompF [b0929] or ompN [b1377] or ompC [b2215] | -
Ethanolamine transport via diffusion (extracellular) | Ethanolamine [extracellular space] ⇌ Ethanolamine [periplasm] | several | - | phoE [b0241] or ompF [b0929] or ompN [b1377] or ompC [b2215] | -
Ethanesulfonate transport via diffusion (extracellular to periplasm) | Ethanesulfonate [extracellular space] ⇌ Ethanesulfonate [periplasm] | several | - | phoE [b0241] or ompF [b0929] or ompN [b1377] or ompC [b2215] | -
Ethanol transport via diffusion (extracellular to periplasm) | Ethanol [extracellular space] ⇌ Ethanol [periplasm] | several | - | phoE [b0241] or ompF [b0929] or ompN [b1377] or ompC [b2215] | -
Fructose 6-phosphate transport via diffusion (extracellular to periplasm) | D-Fructose 6-phosphate [extracellular space] ⇌ D-Fructose 6-phosphate [periplasm] | several | - | phoE [b0241] or ompF [b0929] or ompN [b1377] or ompC [b2215] | -
Formaldehyde transport via diffusion (extracellular to periplasm) | Formaldehyde [extracellular space] ⇌ Formaldehyde [periplasm] | several | - | phoE [b0241] or ompF [b0929] or ompN [b1377] or ompC [b2215] | -
Iron (II) transport via diffusion (extracellular to periplasm) | Fe2+ [extracellular space] ⇌ Fe2+ [periplasm] | several | - | phoE [b0241] or ompF [b0929] or ompN [b1377] or ompC [b2215] | -
Iron (III) transport via diffusion (extracellular to periplasm) | Fe3+ [extracellular space] ⇌ Fe3+ [periplasm] | several | - | phoE [b0241] or ompF [b0929] or ompN [b1377] or ompC [b2215] | -
Formate transport via diffusion (extracellular to periplasm) | Formate [extracellular space] ⇌ Formate [periplasm] | several | - | phoE [b0241] or ompF [b0929] or ompN [b1377] or ompC [b2215] | -
Fructoselysine transporter via diffusion (extracellular) | Fructoselysine [extracellular space] ⇌ Fructoselysine [periplasm] | several | - | phoE [b0241] or ompF [b0929] or ompN [b1377] or ompC [b2215] | -
D-fructuronate transport via diffusion (extracellular) | D-Fructuronate [extracellular space] ⇌ D-Fructuronate [periplasm] | several | - | phoE [b0241] or ompF [b0929] or ompN [b1377] or ompC [b2215] | -
D-fructose transport via diffusion (extracellular to periplasm) | D-Fructose [extracellular space] ⇌ D-Fructose [periplasm] | several | - | phoE [b0241] or ompF [b0929] or ompN [b1377] or ompC [b2215] | -
L-fucose transport via diffusion (extracellular to periplasm) | L-Fucose [extracellular space] ⇌ L-Fucose [periplasm] | several | - | phoE [b0241] or ompF [b0929] or ompN [b1377] or ompC [b2215] | -
Fumarate transport via diffusion (extracellular to periplasm) | Fumarate [extracellular space] ⇌ Fumarate [periplasm] | several | - | phoE [b0241] or ompF [b0929] or ompN [b1377] or ompC [b2215] | -
Fusidic acid transport via diffusion (extracellular to periplasm) | Fusidic acid [extracellular space] ⇌ Fusidic acid [periplasm] | several | - | ompN [b1377] or ompC [b2215] or ompF [b0929] or phoE [b0241] | -
D-glucose 1-phosphate transport via diffusion | D-Glucose 1-phosphate [extracellular space] ⇌ D-Glucose 1-phosphate [periplasm] | several | - | phoE [b0241] or ompF [b0929] or ompN [b1377] or ompC [b2215] | -
Glycero-3-phosphocholine transport via diffusion (extracellular to periplasm) | Sn-Glycero-3-phosphocholine [extracellular space] ⇌ Sn-Glycero-3-phosphocholine [periplasm] | several | - | phoE [b0241] or ompF [b0929] or ompN [b1377] or ompC [b2215] | -
Glycero-3-phosphoethanolamine transport via diffusion (extracellular to periplasm) | Sn-Glycero-3-phosphoethanolamine [extracellular space] ⇌ Sn-Glycero-3-phosphoethanolamine [periplasm] | several | - | ompF [b0929] or ompN [b1377] or ompC [b2215] or phoE [b0241] | -
Glycerophoglycerol transport via diffusion (extracellular to periplasm) | Glycerophosphoglycerol [extracellular space] ⇌ Glycerophosphoglycerol [periplasm] | several | - | phoE [b0241] or ompF [b0929] or ompN [b1377] or ompC [b2215] | -
Glycero-3-phospho-1-inositol transport via diffusion (extracellular to periplasm) | Sn-Glycero-3-phospho-1-inositol [extracellular space] ⇌ Sn-Glycero-3-phospho-1-inositol [periplasm] | several | - | phoE [b0241] or ompF [b0929] or ompN [b1377] or ompC [b2215] | -
Glycerophosphserine transport via diffusion (extracellular to periplasm) | Glycerophosphoserine [extracellular space] ⇌ Glycerophosphoserine [periplasm] | several | - | phoE [b0241] or ompF [b0929] or ompN [b1377] or ompC [b2215] | -
Glucose 6-phosphate transport via diffusion (extracellular to periplasm) | D-Glucose 6-phosphate [extracellular space] ⇌ D-Glucose 6-phosphate [periplasm] | several | - | phoE [b0241] or ompF [b0929] or ompN [b1377] or ompC [b2215] | -
D-galactose 1-phosphate transport via diffusion (extracellular to periplasm) | Alpha-D-Galactose 1-phosphate [extracellular space] ⇌ Alpha-D-Galactose 1-phosphate [periplasm] | several | - | phoE [b0241] or ompF [b0929] or ompN [b1377] or ompC [b2215] | -
Beta D-galactose transport via diffusion (extracellular to periplasm) | Beta D-Galactose [extracellular space] ⇌ Beta D-Galactose [periplasm] | several | - | phoE [b0241] or ompF [b0929] or ompN [b1377] or ompC [b2215] | -
L-galactonate transport via diffusion (extracellular to periplasm) | L-Galactonate [extracellular space] ⇌ L-Galactonate [periplasm] | several | - | ompC [b2215] or ompN [b1377] or ompF [b0929] or phoE [b0241] | -
D-galactonate transport via diffusion (extracellular to periplasm) | D-Galactonate [extracellular space] ⇌ D-Galactonate [periplasm] | several | - | phoE [b0241] or ompF [b0929] or ompN [b1377] or ompC [b2215] | -
D-galactarte transport via diffusion (extracellular to periplasm) | D-Galactarate [extracellular space] ⇌ D-Galactarate [periplasm] | several | - | phoE [b0241] or ompF [b0929] or ompN [b1377] or ompC [b2215] | -
Galactitol transport via diffusion (extracellular to periplasm) | Galactitol [extracellular space] ⇌ Galactitol [periplasm] | several | - | phoE [b0241] or ompF [b0929] or ompN [b1377] or ompC [b2215] | -
D-galacturonate transport via diffusion (extracellular to periplasm) | D-Galacturonate [extracellular space] ⇌ D-Galacturonate [periplasm] | several | - | phoE [b0241] or ompF [b0929] or ompN [b1377] or ompC [b2215] | -
D-galactose transport via diffusion (extracellular to periplasm) | D-Galactose [extracellular space] ⇌ D-Galactose [periplasm] | several | - | phoE [b0241] or ompF [b0929] or ompN [b1377] or ompC [b2215] | -
D-glucosamine 6-phosphate transport via diffusion (extracellular to periplasm) | D-Glucosamine 6-phosphate [extracellular space] ⇌ D-Glucosamine 6-phosphate [periplasm] | several | - | phoE [b0241] or ompF [b0929] or ompN [b1377] or ompC [b2215] | -
D-glucosamine transport via diffusion (extracellular to periplasm) | D-Glucosamine [extracellular space] ⇌ D-Glucosamine [periplasm] | several | - | phoE [b0241] or ompF [b0929] or ompN [b1377] or ompC [b2215] | -
Gamma-butyrobetaine transport via diffusion (extracellular to periplasm) | Gamma-butyrobetaine [extracellular space] ⇌ Gamma-butyrobetaine [periplasm] | several | - | phoE [b0241] or ompF [b0929] or ompN [b1377] or ompC [b2215] | -
GDP transport via diffusion (extracellular to periplasm) | GDP [extracellular space] ⇌ GDP [periplasm] | several | - | ompN [b1377] or ompC [b2215] or ompF [b0929] or phoE [b0241] | -
D-gluconate transport via diffusion (extracellular to periplasm) | D-Gluconate [extracellular space] ⇌ D-Gluconate [periplasm] | several | - | phoE [b0241] or ompF [b0929] or ompN [b1377] or ompC [b2215] | -
D-glucarate transport via diffusion (extracellular to periplasm) | D-Glucarate [extracellular space] ⇌ D-Glucarate [periplasm] | several | - | phoE [b0241] or ompF [b0929] or ompN [b1377] or ompC [b2215] | -
D-glucuronate 1-phosphate transport via diffusion (extracellular to periplasm) | D-Glucuronate 1-phosphate [extracellular space] ⇌ D-Glucuronate 1-phosphate [periplasm] | several | - | phoE [b0241] or ompF [b0929] or ompN [b1377] or ompC [b2215] | -
D-glucuronat transport via diffusion (extracellular to periplasm) | D-Glucuronate [extracellular space] ⇌ D-Glucuronate [periplasm] | several | - | phoE [b0241] or ompF [b0929] or ompN [b1377] or ompC [b2215] | -
Glucose transport via diffusion (extracellular to periplasm) | D-Glucose [extracellular space] ⇌ D-Glucose [periplasm] | several | - | phoE [b0241] or ompF [b0929] or ompN [b1377] or ompC [b2215] | -
L-glutamine transport via diffusion (extracellular to periplasm) | L-Glutamine [extracellular space] ⇌ L-Glutamine [periplasm] | several | - | phoE [b0241] or ompF [b0929] or ompN [b1377] or ompC [b2215] | -
L-glutamate transport via diffusion (extracellular to periplasm) | L-Glutamate [extracellular space] ⇌ L-Glutamate [periplasm] | several | - | phoE [b0241] or ompF [b0929] or ompN [b1377] or ompC [b2215] | -
Glyceraldehyde transport via diffusion (extracellular to periplasm) | D-Glyceraldehyde [extracellular space] ⇌ D-Glyceraldehyde [periplasm] | several | - | phoE [b0241] or ompF [b0929] or ompN [b1377] or ompC [b2215] | -
Glycine betaine transport via diffusion (extracellular to periplasm) | Glycine betaine [extracellular space] ⇌ Glycine betaine [periplasm] | several | - | phoE [b0241] or ompF [b0929] or ompN [b1377] or ompC [b2215] | -
Glycerol-2-phosphate transport via diffusion (extracellular to periplasm) | Glycerol 2-phosphate [extracellular space] ⇌ Glycerol 2-phosphate [periplasm] | several | - | ompC [b2215] or phoE [b0241] or ompF [b0929] or ompN [b1377] | -

Subsystem: Transport, Outer Membrane Porin